Histidine metabolism in Fructilactobacillus lindneri DSM 20690 = JCM 11027
Subsystem of Lactobacillus lindneri DSM 20690 = JCM 11027 strain DSM 20690 (Tjmoutinho/Lactobacillus), a genome-scale metabolic model of Fructilactobacillus lindneri DSM 20690 = JCM 11027. It holds 3 reactions and 3 genes.
The model file names no subsystems; reactions are grouped by the subsystem or pathway that their identifiers have in BiGG, VMH, KEGG or MetaCyc, so a group may be only a fragment of its pathway.

reaction | equation | compartment | EC | gene rule | PMID
N-Formyl-L-aspartate amidohydrolase | H2O + N-Formyl-L-aspartate <-> L-Aspartate + Formate | cytosol | 3.5.1.15, 3.5.1.8 | 1122148_._7_._peg_._790 | -
N-Formimino-L-glutamate formiminohydrolase | L-Glutamate + Formamide -> H2O + N-Formimino-L-glutamate | cytosol | 3.5.3.8 | 1122148_._7_._peg_._806 | -
5-Formiminotetrahydrofolate:L-glutamate N-formiminotransferase | L-Glutamate + 5-Formiminotetrahydrofolate <-> Tetrahydrofolate + N-Formimino-L-glutamate | cytosol | 2.1.2.5 | 1122148_._7_._peg_._1240 | -